EMBL GEMs Bacillus sinesaloumensis Marseille P3516: Transport
Organism: Bacillus sinesaloumensis Marseille P3516
96 reactions and 124 genes.
The model file names no subsystems; reactions are grouped by the subsystem or pathway that their identifiers have in BiGG, VMH, KEGG or MetaCyc, so a group may be only a fragment of its pathway.

reaction | equation | compartment | EC | gene rule | PMID
2  hydroxymethyl phenol transport inout via proton symport | H+ [extracellular space] + 2 Hydroxymethyl phenol [extracellular space] ⇌ H+ [cytosol] + 2 Hydroxymethyl phenol [cytosol] | several | - | - | -
2 Phosphoglycolate transport inout via proton symport | H+ [extracellular space] + 2-Phosphoglycolate [extracellular space] ⇌ 2-Phosphoglycolate [cytosol] + H+ [cytosol] | several | - | - | -
L arabinitol transport via passive diffusion | L Arabinitol [extracellular space] ⇌ L Arabinitol [cytosol] | several | - | - | -
N-Acetyl-D-glucosamine transport via PEP:Pyr PTS | Phosphoenolpyruvate [cytosol] + N-Acetyl-D-glucosamine [extracellular space] → N-Acetyl-D-glucosamine 6-phosphate [cytosol] + Pyruvate [cytosol] | several | - | WP_077620327.1 | -
N acetyl D mannosamine proton symport | N-Acetyl-D-mannosamine [extracellular space] + H+ [extracellular space] → N-Acetyl-D-mannosamine [cytosol] + H+ [cytosol] | several | - | - | -
L-arabinose transport via ABC system | ATP [cytosol] + H2O [cytosol] + L-Arabinose [extracellular space] → ADP [cytosol] + L-Arabinose [cytosol] + H+ [cytosol] + Phosphate [cytosol] | several | 3.6.3.17 | WP_077619665.1 or (WP_077619664.1 and WP_077619665.1 and WP_077620932.1) | -
L-arabinose transport via proton symport | L-Arabinose [extracellular space] + H+ [extracellular space] ⇌ L-Arabinose [cytosol] + H+ [cytosol] | several | - | WP_077620639.1 | -
Arbutin transport via PEPPyr PTS | Phosphoenolpyruvate [cytosol] + Arbutin [extracellular space] → Arbutin 6-phosphate [cytosol] + Pyruvate [cytosol] | several | - | - | -
Butanesulfonate transport via ABC system | ATP [cytosol] + H2O [cytosol] + Butanesulfonate [extracellular space] → ADP [cytosol] + H+ [cytosol] + Phosphate [cytosol] + Butanesulfonate [cytosol] | several | - | WP_077620026.1 and WP_077620027.1 and WP_077620028.1 | -
Cadmium transport out via ABC system | ATP [cytosol] + Cadmium [cytosol] + H2O [cytosol] → ADP [cytosol] + H+ [cytosol] + Phosphate [cytosol] + Cadmium [extracellular space] | several | 3.6.3.46 | WP_077617554.1 or WP_077620621.1 | -
Cadminum transport out via antiport | Cadmium [cytosol] + H+ [extracellular space] + Potassium [extracellular space] → H+ [cytosol] + Potassium [cytosol] + Cadmium [extracellular space] | several | - | WP_077619494.1 | -
Oligo-cellulose (6) transport via ABC system | ATP [cytosol] + H2O [cytosol] + Cellulose (n=6 repeating units) [extracellular space] → ADP [cytosol] + H+ [cytosol] + Phosphate [cytosol] + Cellulose (n=6 repeating units) [cytosol] | several | - | - | -
Cellobiose transport via PEP:Pyr PTS | Phosphoenolpyruvate [cytosol] + Cellobiose [extracellular space] → Pyruvate [periplasm] + 6pgg c [cytosol] | several | - | - | -
Choline transport via ABC system | ATP [cytosol] + H2O [cytosol] + Choline [extracellular space] → ADP [cytosol] + Choline [cytosol] + H+ [cytosol] + Phosphate [cytosol] | several | - | WP_077617986.1 and WP_077619879.1 | -
Choline sulfate transport in via ABC system | ATP [cytosol] + H2O [cytosol] + Choline sulfate [extracellular space] → ADP [cytosol] + H+ [cytosol] + Phosphate [cytosol] + Choline sulfate [cytosol] | several | - | - | -
Citrate transport in via Ni complex | Citrate [extracellular space] + H+ [extracellular space] + Nickel [extracellular space] → Citrate [cytosol] + H+ [cytosol] + Nickel [cytosol] | several | - | - | -
Cobalt transport via ABC system | ATP [cytosol] + H2O [cytosol] + Co2+ [extracellular space] → ADP [cytosol] + Co2+ [cytosol] + H+ [cytosol] + Phosphate [cytosol] | several | - | WP_077620239.1 and WP_077620240.1 and WP_077620241.1 | -
Cytosine transport in via proton symport | Cytosine [extracellular space] + H+ [extracellular space] → Cytosine [cytosol] + H+ [cytosol] | several | - | WP_077620045.1 | -
Copper export via ATPase | ATP [cytosol] + Cu2+ [cytosol] + H2O [cytosol] → ADP [cytosol] + H+ [cytosol] + Phosphate [cytosol] + Cu2+ [extracellular space] | several | 3.6.3.4 | WP_077617554.1 or WP_077620392.1 or WP_077620560.1 | -
Cytidine transport in via proton symport | Cytidine [extracellular space] + H+ [extracellular space] → Cytidine [cytosol] + H+ [cytosol] | several | - | WP_077618466.1 | -
D-alanine transport via proton symport | D-Alanine [extracellular space] + H+ [extracellular space] ⇌ D-Alanine [cytosol] + H+ [cytosol] | several | - | WP_077620801.1 | -
Dextrin transport in via proton symport | H+ [extracellular space] + Dextrin [extracellular space] → H+ [cytosol] + Dextrin [cytosol] | several | - | - | -
Dipeptide transport via ABC system  cgly | ATP [cytosol] + H2O [cytosol] + Cys-Gly [extracellular space] → ADP [cytosol] + Cys-Gly [cytosol] + H+ [cytosol] + Phosphate [cytosol] | several | - | WP_077617307.1 and WP_077617308.1 and WP_077617309.1 and WP_077617310.1 | -
Ethanesulfonate transport via ABC system | ATP [cytosol] + H2O [cytosol] + Ethanesulfonate [extracellular space] → ADP [cytosol] + H+ [cytosol] + Phosphate [cytosol] + Ethanesulfonate [cytosol] | several | - | WP_077620026.1 and WP_077620027.1 and WP_077620028.1 | -
Iron (II) transport via ABC system | ATP [cytosol] + H2O [cytosol] + Fe2+ [extracellular space] → ADP [cytosol] + Fe2+ [cytosol] + H+ [cytosol] + Phosphate [cytosol] | several | - | WP_077618941.1 or WP_077620100.1 | -
Iron  III  dicitrate transport via ABC system | ATP [cytosol] + H2O [cytosol] + 2 Citrate [extracellular space] + Fe3+ [extracellular space] → ADP [cytosol] + 2 Citrate [cytosol] + Fe3+ [cytosol] + H+ [cytosol] + Phosphate [cytosol] | several | - | WP_077619278.1 and WP_077619279.1 and WP_077619280.1 | -
Formate transport in via proton symport | Formate [extracellular space] + H+ [extracellular space] → Formate [cytosol] + H+ [cytosol] | several | - | WP_077620058.1 | -
D-fructose transport via PEP:Pyr PTS | Phosphoenolpyruvate [cytosol] + D-Fructose [extracellular space] → D-Fructose 1-phosphate [cytosol] + Pyruvate [cytosol] | several | - | WP_077620010.1 or (WP_077617635.1 and WP_077617636.1 and WP_077620010.1) | -
Galactitol transport via PEP:Pyr PTS | Phosphoenolpyruvate [cytosol] + Galactitol [extracellular space] → Galactitol 1-phosphate [cytosol] + Pyruvate [cytosol] | several | - | - | -
D gluconate transport via proton symport | H+ [extracellular space] + D Gluconate [extracellular space] → H+ [cytosol] + D Gluconate [cytosol] | several | - | - | -
D-gluconate transport via proton symport, reversible | D-Gluconate [extracellular space] + H+ [extracellular space] ⇌ D-Gluconate [cytosol] + H+ [cytosol] | several | - | WP_077620077.1 | -
D-glucose transport via PEP:Pyr PTS | Phosphoenolpyruvate [cytosol] + D-Glucose [extracellular space] → D-Glucose 6-phosphate [cytosol] + Pyruvate [cytosol] | several | - | (WP_077617364.1 and WP_077617630.1 and WP_077620673.1) or (WP_077617630.1 and WP_077617635.1 and WP_077617636.1) | -
L-glutamine transport via ABC system | ATP [cytosol] + H2O [cytosol] + L-Glutamine [extracellular space] → ADP [cytosol] + L-Glutamine [cytosol] + H+ [cytosol] + Phosphate [cytosol] | several | 3.6.3.21 | (WP_077618428.1 and WP_077620519.1 and WP_077620994.1) or (WP_077619417.1 and WP_077619418.1 and WP_077619419.1) | -
L-glutamate transport via ABC system | ATP [cytosol] + H2O [cytosol] + L-Glutamate [extracellular space] → ADP [cytosol] + L-Glutamate [cytosol] + H+ [cytosol] + Phosphate [cytosol] | several | 3.6.3.21 | WP_077620520.1 and WP_077620521.1 | -
L glutamate transport via proton symport  reversible | L-Glutamate [extracellular space] + H+ [extracellular space] ⇌ L-Glutamate [cytosol] + H+ [cytosol] | several | - | WP_077617361.1 | -
Glucan transport via ATP transporter | ATP [cytosol] + H2O [cytosol] + Beta-1,3/1,4-glucan (Barley, n=6, Glc beta1->3,4 Glc) [extracellular space] → ADP [cytosol] + H+ [cytosol] + Phosphate [cytosol] + Beta-1,3/1,4-glucan (Barley, n=6, Glc beta1->3,4 Glc) [cytosol] | several | - | - | -
Glucan transport via ATP transporter | ATP [cytosol] + H2O [cytosol] + Beta-1,3/1,4-glucan (Barley, n=4, Glc beta1->3,4 Glc) [extracellular space] → ADP [cytosol] + H+ [cytosol] + Phosphate [cytosol] + Beta-1,3/1,4-glucan (Barley, n=4, Glc beta1->3,4 Glc) [cytosol] | several | - | - | -
Na+/glutamate symport | L-Glutamate [extracellular space] + Sodium [extracellular space] → L-Glutamate [cytosol] + Sodium [cytosol] | several | - | WP_077617625.1 | -
Glycine betaine transport via ABC system | ATP [cytosol] + H2O [cytosol] + Glycine betaine [extracellular space] → ADP [cytosol] + Glycine betaine [cytosol] + H+ [cytosol] + Phosphate [cytosol] | several | - | (WP_077617986.1 and WP_077619879.1) or (WP_077617368.1 and WP_077617369.1 and WP_077617370.1) or (WP_077620402.1 and WP_077620403.1 and WP_077620404.1) | -
Glycine betaine transport via proton symport, reversible | Glycine betaine [extracellular space] + H+ [extracellular space] ⇌ Glycine betaine [cytosol] + H+ [cytosol] | several | - | WP_077619305.1 or WP_077620761.1 | -
Sn-Glycerol 3-phosphate transport via ABC system | ATP [cytosol] + H2O [cytosol] + Glycerol 3-phosphate [extracellular space] → ADP [cytosol] + Glycerol 3-phosphate [cytosol] + H+ [cytosol] + Phosphate [cytosol] | several | 3.6.3.20 | WP_077620694.1 and WP_077620695.1 and WP_077620696.1 | -
Hexadecanoate transport via proton symport | H+ [periplasm] + Hexadecanoate (n-C16:0) [periplasm] → H+ [cytosol] + Hexadecanoate (n-C16:0) [cytosol] | several | - | WP_077620618.1 | -
Hexanesulfonate transport via ABC system | ATP [cytosol] + H2O [cytosol] + Hexanesulfonate [extracellular space] → ADP [cytosol] + H+ [cytosol] + Phosphate [cytosol] + Hexanesulfonate [cytosol] | several | - | WP_077620026.1 and WP_077620027.1 and WP_077620028.1 | -
Mercury transport | Hg2+ [extracellular space] ⇌ Hg2+ [cytosol] | several | - | WP_077620391.1 | -
Hydroquinone transport inout via proton symport | H+ [extracellular space] + Hydroquinone [extracellular space] ⇌ H+ [cytosol] + Hydroquinone [cytosol] | several | - | - | -
L isoleucine reversible transport via proton symport | H+ [extracellular space] + L-Isoleucine [extracellular space] ⇌ H+ [cytosol] + L-Isoleucine [cytosol] | several | - | WP_077620040.1 or WP_077620822.1 | -
Inositol transport in via proton symport | H+ [extracellular space] + Myo-Inositol [extracellular space] ⇌ H+ [cytosol] + Myo-Inositol [cytosol] | several | - | WP_077621062.1 | -
Isethionate transport via ABC system | ATP [cytosol] + H2O [cytosol] + Isethionate [extracellular space] → ADP [cytosol] + H+ [cytosol] + Phosphate [cytosol] + Isethionate [cytosol] | several | - | WP_077620026.1 and WP_077620027.1 and WP_077620028.1 | -
Potassium transport via uniport (facilitated diffusion) | Potassium [extracellular space] → Potassium [cytosol] | several | - | WP_077619198.1 | -
Lactose transport via ABC system (import) | ATP [cytosol] + H2O [cytosol] + Lactose [extracellular space] → ADP [cytosol] + H+ [cytosol] + Lactose [cytosol] + Phosphate [cytosol] | several | - | WP_077619390.1 and WP_077619770.1 and WP_077621067.1 | -
L leucine reversible transport via proton symport | H+ [extracellular space] + L-Leucine [extracellular space] ⇌ H+ [cytosol] + L-Leucine [cytosol] | several | - | WP_077620040.1 or WP_077620822.1 | -
Laminoribiose transport via ABC-transporter | ATP [cytosol] + H2O [cytosol] + Laminaribiose [extracellular space] → ADP [cytosol] + H+ [cytosol] + Phosphate [cytosol] + Laminaribiose [cytosol] | several | - | - | -
L lysine transport out via proton antiport reversible | L-Lysine [cytosol] + H+ [extracellular space] → H+ [cytosol] + L-Lysine [extracellular space] | several | - | WP_077619567.1 | -
Malate HNa lactate antiporter | L-Lactate [cytosol] + Sodium [cytosol] + 2 H+ [extracellular space] + L-Malate [extracellular space] → 2 H+ [cytosol] + L-Malate [cytosol] + L-Lactate [extracellular space] + Sodium [extracellular space] | several | - | WP_077619250.1 | -
Maltose transport via ABC system | ATP [cytosol] + H2O [cytosol] + Maltose [extracellular space] → ADP [cytosol] + H+ [cytosol] + Maltose [cytosol] + Phosphate [cytosol] | several | 3.6.3.19 | (WP_077618127.1 and WP_077619472.1 and WP_077620795.1) or (WP_077619988.1 and WP_077619989.1 and WP_077620724.1) | -
MALTHPabc | ATP [cytosol] + H2O [cytosol] + Maltoheptaose [extracellular space] → ADP [cytosol] + H+ [cytosol] + Maltoheptaose [cytosol] + Phosphate [cytosol] | several | - | - | -
Maltose transport via PEP:Pyr PTS | Phosphoenolpyruvate [cytosol] + Maltose [extracellular space] → Maltose 6'-phosphate [cytosol] + Pyruvate [cytosol] | several | - | - | -
L-methionine transport via ABC system | ATP [cytosol] + H2O [cytosol] + L-Methionine [extracellular space] → ADP [cytosol] + H+ [cytosol] + L-Methionine [cytosol] + Phosphate [cytosol] | several | - | (WP_077618365.1 and WP_077620060.1 and WP_077620061.1) or (WP_077619260.1 and WP_077619261.1 and WP_077621057.1) | -
L methionine S oxide transport via ABC system | ATP [cytosol] + H2O [cytosol] + L Methionine S oxide [extracellular space] → ADP [cytosol] + H+ [cytosol] + Phosphate [cytosol] + L Methionine S oxide [cytosol] | several | - | WP_077619260.1 and WP_077619261.1 and WP_077621057.1 | -
Magnesium transport in/out via permease (no H+) | Magnesium [extracellular space] → Magnesium [cytosol] | several | - | WP_077617328.1 or WP_077618074.1 | -
Manganese transport via ABC system | ATP [cytosol] + H2O [cytosol] + Mn2+ [extracellular space] → ADP [cytosol] + H+ [cytosol] + Mn2+ [cytosol] + Phosphate [cytosol] | several | 3.6.3.35 | WP_077619165.1 or (WP_077618824.1 and WP_077618825.1) or (WP_077619605.1 and WP_077619606.1 and WP_077619607.1 and WP_077621086.1) | -
Methanesulfonate transport via ABC system | ATP [cytosol] + H2O [cytosol] + Methanesulfonate [extracellular space] → ADP [cytosol] + H+ [cytosol] + Methanesulfonate [cytosol] + Phosphate [cytosol] | several | - | WP_077620026.1 and WP_077620027.1 and WP_077620028.1 | -
Sodium proton antiporter (H:NA is 2) | Sodium [cytosol] + 2 H+ [extracellular space] → 2 H+ [cytosol] + Sodium [extracellular space] | several | - | WP_077619227.1 | -
Ammonia ireversible transport (periplasm) | H+ [periplasm] + Ammonium [periplasm] → H+ [cytosol] + Ammonium [cytosol] | several | - | WP_077617587.1 | -
O-antigen unit (O5) translocase | H+ [periplasm] + Undecaprenyl diphosphate galactose-rhamnose-mannose-abequose-acetyl [cytosol] → H+ [cytosol] + Undecaprenyl diphosphate galactose-rhamnose-mannose-abequose-acetyl [periplasm] | several | - | - | -
O-antigen unit (O5) translocase | Undecaprenyl diphosphate galactose-rhamnose-mannose-abequose-acetyl [periplasm] → Undecaprenyl diphosphate galactose-rhamnose-mannose-abequose-acetyl [extracellular space] | several | - | - | -
Pdima translocase | Phthiocerol dimycocerosate A (Mtb) [cytosol] → Phthiocerol dimycocerosate A (Mtb) [extracellular space] | several | - | - | -
Phosphate transport via ABC system | ATP [cytosol] + H2O [cytosol] + Phosphate [extracellular space] → ADP [cytosol] + H+ [cytosol] + 2 Phosphate [cytosol] | several | 3.6.3.27 | WP_077618812.1 and WP_077618813.1 and WP_077618814.1 and WP_077618815.1 | -
Phosphate transport in/out via three Na+ symporter | 3 Sodium [extracellular space] + Phosphate [extracellular space] → 3 Sodium [cytosol] + Phosphate [cytosol] | several | - | WP_077618856.1 or WP_077621025.1 | -
L-proline transport via ABC system | ATP [cytosol] + H2O [cytosol] + L-Proline [extracellular space] → ADP [cytosol] + H+ [cytosol] + Phosphate [cytosol] + L-Proline [cytosol] | several | - | (WP_077617986.1 and WP_077619879.1) or (WP_077620402.1 and WP_077620403.1 and WP_077620404.1) | -
Riboflavin transport in via proton symport | H+ [extracellular space] + Riboflavin [extracellular space] → H+ [cytosol] + Riboflavin [cytosol] | several | - | WP_077618006.1 | -
Salicin transport via PEP:Pyr PTS | Phosphoenolpyruvate [cytosol] + Salicin [extracellular space] → Pyruvate [cytosol] + Salicin 6-phosphate [cytosol] | several | - | - | -
Sulfate transport in via proton symport | H+ [extracellular space] + Sulfate [extracellular space] → H+ [cytosol] + Sulfate [cytosol] | several | - | WP_077617039.1 or WP_077617081.1 | -
Spermidine transport via ABC system | ATP [cytosol] + H2O [cytosol] + Spermidine [extracellular space] → ADP [cytosol] + H+ [cytosol] + Phosphate [cytosol] + Spermidine [cytosol] | several | 3.6.3.31 | WP_077620455.1 and WP_077620456.1 and WP_077620457.1 and WP_077620458.1 | -
Sulfur diffusion | Sulfur [extracellular space] ⇌ Sulfur [cytosol] | several | - | none (spontaneous) | -
Sucrose transport via PEP:Pyr PTS | Phosphoenolpyruvate [cytosol] + Sucrose [extracellular space] → Pyruvate [cytosol] + Sucrose 6-phosphate [cytosol] | several | - | (WP_077617635.1 and WP_077617636.1 and WP_077619996.1) or (WP_077617635.1 and WP_077617636.1 and WP_077620002.1) | -
Sulfoacetate transport via ABC system | ATP [cytosol] + H2O [cytosol] + Sulfoacetate [extracellular space] → ADP [cytosol] + H+ [cytosol] + Phosphate [cytosol] + Sulfoacetate [cytosol] | several | - | WP_077620026.1 and WP_077620027.1 and WP_077620028.1 | -
Taurine transport via ABC system | ATP [cytosol] + H2O [cytosol] + Taurine [extracellular space] → ADP [cytosol] + H+ [cytosol] + Phosphate [cytosol] + Taurine [cytosol] | several | 3.6.3.36 | WP_077620026.1 and WP_077620027.1 and WP_077620028.1 | -
Thymidine transport in via proton symport | H+ [extracellular space] + Thymidine [extracellular space] → H+ [cytosol] + Thymidine [cytosol] | several | - | WP_077618466.1 | -
Trehalose transport via PEP:Pyr PTS | Phosphoenolpyruvate [cytosol] + Trehalose [extracellular space] → Pyruvate [cytosol] + Alpha,alpha'-Trehalose 6-phosphate [cytosol] | several | 2.7.1.69 | WP_077617635.1 and WP_077617636.1 and WP_077620002.1 | -
L tryptophan reversible transport via proton symport | H+ [extracellular space] + L-Tryptophan [extracellular space] ⇌ H+ [cytosol] + L-Tryptophan [cytosol] | several | - | WP_077617144.1 | -
Uracil transport in via proton symport | H+ [extracellular space] + Uracil [extracellular space] → H+ [cytosol] + Uracil [cytosol] | several | - | WP_077617755.1 | -
Urate permease | H+ [extracellular space] + Urate [extracellular space] ⇌ H+ [cytosol] + Urate [cytosol] | several | - | WP_077619823.1 or WP_077620930.1 | -
L valine reversible transport via proton symport | H+ [extracellular space] + L-Valine [extracellular space] ⇌ H+ [cytosol] + L-Valine [cytosol] | several | - | WP_077620040.1 or WP_077620822.1 | -
Xanthine transport in via proton symport | H+ [extracellular space] + Xanthine [extracellular space] → H+ [cytosol] + Xanthine [cytosol] | several | - | WP_077618017.1 or WP_077619823.1 | -
Xylotriose ABC transport | ATP [cytosol] + H2O [cytosol] + Xylotriose [extracellular space] → ADP [cytosol] + H+ [cytosol] + Phosphate [cytosol] + Xylotriose [cytosol] | several | - | - | -
D-xylose transport via ABC system | ATP [cytosol] + H2O [cytosol] + D-Xylose [extracellular space] → ADP [cytosol] + H+ [cytosol] + Phosphate [cytosol] + D-Xylose [cytosol] | several | - | (WP_077617880.1 and WP_077619762.1 and WP_077619967.1) or (WP_077619757.1 and WP_077619758.1 and WP_077619759.1) | -
Oligo-xylan ABC transport | ATP [cytosol] + H2O [cytosol] + Xylan (4 backbone units, 1 glcur side chain) [extracellular space] → ADP [cytosol] + H+ [cytosol] + Phosphate [cytosol] + Xylan (4 backbone units, 1 glcur side chain) [cytosol] | several | - | - | -
Xylobiose ABC transport | ATP [cytosol] + H2O [cytosol] + Xylobiose [extracellular space] → ADP [cytosol] + H+ [cytosol] + Phosphate [cytosol] + Xylobiose [cytosol] | several | - | - | -
D-xylose transport in via proton symport | H+ [extracellular space] + D-Xylose [extracellular space] → H+ [cytosol] + D-Xylose [cytosol] | several | - | WP_077616994.1 | -
Calcium efflux  via ABC system | ATP [cytosol] + Calcium [cytosol] + H2O [cytosol] → ADP [cytosol] + H+ [cytosol] + Phosphate [cytosol] + Calcium [extracellular space] | several | 3.6.3, 3.6.3.8 | WP_077617765.1 | -
Citrate transport in via Ca complex | Calcium [extracellular space] + Citrate [extracellular space] + H+ [extracellular space] → Calcium [cytosol] + Citrate [cytosol] + H+ [cytosol] | several | - | WP_077618264.1 | -
Nitrite transport in via proton symport, reversible | H+ [extracellular space] + Nitrite [extracellular space] ⇌ H+ [cytosol] + Nitrite [cytosol] | several | - | WP_077619438.1 | -
Nitrite transport out via proton antiport | Nitrite [cytosol] + H+ [extracellular space] → H+ [cytosol] + Nitrite [extracellular space] | several | - | WP_077619438.1 or WP_077620541.1 | -
Zinc transport out via antiport | Zinc [cytosol] + H+ [extracellular space] + Potassium [extracellular space] → H+ [cytosol] + Potassium [cytosol] + Zinc [extracellular space] | several | - | WP_077619494.1 | -
Zinc transport via ABC system | ATP [cytosol] + H2O [cytosol] + Zinc [extracellular space] → ADP [cytosol] + H+ [cytosol] + Phosphate [cytosol] + Zinc [cytosol] | several | 3.6.3.5 | WP_077619165.1 or (WP_077618824.1 and WP_077618825.1) | -